Pantothenate and CoA biosynthesis in Clostridium botulinum
Subsystem of 1491.662 (emmamglass/PATHGENN), a genome-scale metabolic model of Clostridium botulinum. It holds 12 reactions and 10 genes.
The model file names no subsystems; reactions are grouped by the subsystem or pathway that their identifiers have in BiGG, VMH, KEGG or MetaCyc, so a group may be only a fragment of its pathway.
Identifiers like cby:CLM_1321 are KEGG genes, often of other species, which seem to stand in for this genome's matching genes.

- Pantoate + NADP <-> 2-Dehydropantoate + NADPH + H+ in the cytosol. (R)-Pantoate:NADP+ 2-oxidoreductase (EC 1.1.1.169), encoded by cby:CLM_1321 or sdz:Asd1617_00381.
- H2O + 3-Methyl-2-oxobutanoate + 5-10-Methylenetetrahydrofolate <-> Tetrahydrofolate + 2-Dehydropantoate in the cytosol. 3-CH3-2-OXOBUTANOATE-OH-CH3-XFER-RXN (EC 2.1.2.11), encoded by cbo:CBO0425.
- apo-ACP + CoA <-> Adenosine 3-5-bisphosphate + ACP in the cytosol. CoA:apo-[acyl-carrier-protein] pantetheinephosphotransferase (EC 2.7.8.-, 2.7.8.7), encoded by cbl:CLK_2833 or cby:CLM_0365.
- Pantetheine + ATP <-> Phosphopantetheine + ADP + H+ in the cytosol. ATP:pantothenate 4'-phosphotransferase (EC 2.7.1.33, 2.7.1.34), encoded by cbo:CBO3522.
- Phosphopantetheine + ATP -> Dephospho-CoA + PPi in the cytosol. Pantetheine-Phosphate Adenylyltransferase (EC 2.7.7.3), encoded by cbo:CBO2494.
- ATP + Dephospho-CoA -> ADP + CoA + H+ in the cytosol. Dephospho-Coa Kinase (EC 2.7.1.24), encoded by cbf:CLI_3067.
- N-Pantothenoylcysteine + ATP <-> ADP + H+ + (R)-4'-Phosphopantothenoyl-L-cysteine in the cytosol. ATP:pantothenate 4'-phosphotransferase (EC 2.7.1.33), encoded by cbo:CBO3522.
- (R)-4'-Phosphopantothenoyl-L-cysteine + H+ -> CO2 + Phosphopantetheine in the cytosol. N-[(R)-4'-Phosphopantothenoyl]-L-cysteine carboxy-lyase (EC 4.1.1.36), encoded by cby:CLM_2812.
- 2,3-Dihydroxy-isovalerate -> H2O + 3-Methyl-2-oxobutanoate in the cytosol. 2,3-Dihydroxy-3-methylbutanoate hydro-lyase (EC 4.2.1.9), encoded by cby:CLM_0349.
- PAN [extracellular] + H2O [cytosol] + ATP [cytosol] -> ADP [cytosol] + Phosphate [cytosol] + H+ [cytosol] + PAN [cytosol]. ATP:pantothenate 4-phosphotransferase, no gene assigned.
- ATP + PAN <-> ADP + H+ + 4-phosphopantothenate in the cytosol. ATP:pantothenate 4'-phosphotransferase (EC 2.7.1.33), encoded by cbo:CBO3522.
- 4-phosphopantothenate + CTP + L-Cysteine -> PPi + CMP + 2 H+ + (R)-4'-Phosphopantothenoyl-L-cysteine in the cytosol. (R)-4'-Phosphopantothenate:L-Cysteine Ligase (EC 6.3.2.5), encoded by cby:CLM_2812.

Genes: cby:CLM_1321, sdz:Asd1617_00381, cbo:CBO2494, cbo:CBO0425, cby:CLM_2812, cbl:CLK_2833, cby:CLM_0365, cbf:CLI_3067, cbo:CBO3522, cby:CLM_0349